One subsystem of modelFixedFinal (cristalzucsd/RhodopseudomonasPalustris), a genome-scale metabolic model of an organism or community that the file does not name: 47 reactions.
The model file names no subsystems; reactions are grouped by the subsystem or pathway that their identifiers have in BiGG, VMH, KEGG or MetaCyc, so a group may be only a fragment of its pathway.

Boundary reactions, unknownCompartment4, both ways: Borate.

Boundary reactions, unknownCompartment4, leaves the system: 4-Aminobutanoate; Trans 4 Hydroxy L proline; 5-Dehydro-D-gluconate; 5-Oxoproline; Acetoacetate; N-Acetyl-L-glutamate; N-Acetyl-D-mannosamine; 2-Oxoglutarate; L-Arabinose; L-Asparagine; Citramalate; Dihydroxyacetone; Ethanolamine; D-Fructose 6-phosphate; Fumarate; D-Glucose 1-phosphate; D-Glucose 6-phosphate; D-Galactose; Gamma-hydroxybutyrate; D-Gluconate; L-Glutamate; Glycolate; Glycogen C6H10O5; Hydroxypyruvate; Hexanoate (n-C6:0); Myo-Inositol; L-Lactate; D-Malate; L-Malate; Maltotriose; D-Mannose; D-Xylose; D Arabinose; D-Arabitol; L Arabinitol; Salicin; 1-O-methyl-Beta-D-glucuronate; Palatinose; Raffinose; L Sorbose C6H12O6; Stachyose; D-Tagatose; Xylitol; 5-Aminopentanoate; (R)-3-Hydroxybutanoate; Malonate.

Subsystem: Exchange